Cardiolipin Biosynthesis CL(18:0/16:1(9Z)/22:5(7Z,10Z,13Z,16Z,19Z)/16:0) (SMP0212326)

Organism: Homo sapiens
Category: Metabolite Pathway / Metabolic

Description
Cardiolipin (CL) is an important component of the inner mitochondrial membrane where it constitutes about 20% of the total lipid composition. It is essential for the optimal function of numerous enzymes that are involved in mitochondrial energy metabolism (Wikipedia). Cardiolipin biosynthesis occurs mainly in the mitochondria, but there also exists an alternative synthesis route for CDP-diacylglycerol that takes place in the endoplasmic reticulum. This second route may supplement this pathway. All membrane-localized enzymes are coloured dark green in the image. First, dihydroxyacetone phosphate (or glycerone phosphate) from glycolysis is used by the cytosolic enzyme glycerol-3-phosphate dehydrogenase [NAD(+)] to synthesize sn-glycerol 3-phosphate. Second, the mitochondrial outer membrane enzyme glycerol-3-phosphate acyltransferase esterifies an acyl-group to the sn-1 position of sn-glycerol 3-phosphate to form 1-acyl-sn-glycerol 3-phosphate (lysophosphatidic acid or LPA). Third, the enzyme 1-acyl-sn-glycerol-3-phosphate acyltransferase converts LPA into phosphatidic acid (PA or 1,2-diacyl-sn-glycerol 3-phosphate) by esterifying an acyl-group to the sn-2 position of the glycerol backbone. PA is then transferred to the inner mitochondrial membrane to continue cardiolipin synthesis. Fourth, magnesium-dependent phosphatidate cytidylyltransferase catalyzes the conversion of PA into CDP-diacylglycerol. Fifth, CDP-diacylglycerol--glycerol-3-phosphate 3-phosphatidyltransferase synthesizes phosphatidylglycerophosphate (PGP). Sixth, phosphatidylglycerophosphatase and protein-tyrosine phosphatase dephosphorylates PGP to form phosphatidylglycerol (PG). Last, cardiolipin synthase catalyzes the synthesis of cardiolipin by transferring a phosphatidyl group from a second CDP-diacylglycerol to PG. It requires a divalent metal cation cofactor.

Reactions among these elements
1. Dihydroxyacetone phosphate + NADH => Glycerol 3-phosphate + NAD; catalysed by Glycerol-3-phosphate dehydrogenase [NAD(+)], cytoplasmic (GPD1)
2. LysoPA(18:0/0:0) + Palmitoleyl-CoA => PA(18:0/16:1(9Z)) + Coenzyme A; catalysed by 1-Acyl-sn-glycerol-3-phosphate acyltransferase epsilon (AGPAT5)
3. Cytidine triphosphate + PA(18:0/16:1(9Z)) => Pyrophosphate + CDP-DG(18:0/16:1(9Z)); catalysed by Phosphatidate cytidylyltransferase 2 (CDS2)
4. CDP-DG(18:0/16:1(9Z)) + Glycerol 3-phosphate => PGP(18:0/16:1(9Z)) + Cytidine monophosphate; catalysed by CDP-diacylglycerol--glycerol-3-phosphate 3-phosphatidyltransferase, mitochondrial (PGS1)

Proteins
Glycerol-3-phosphate dehydrogenase [NAD(+)], cytoplasmic (GPD1, P21695); 1-Acyl-sn-glycerol-3-phosphate acyltransferase epsilon (AGPAT5, Q9NUQ2); Phosphatidate cytidylyltransferase 2 (CDS2, O95674); CDP-diacylglycerol--glycerol-3-phosphate 3-phosphatidyltransferase, mitochondrial (PGS1, Q32NB8); Phosphatidylglycerophosphatase and protein-tyrosine phosphatase 1 (PTPMT1, Q8WUK0); Cardiolipin synthase (CRLS1, Q9UJA2); Glycerol-3-phosphate acyltransferase

Genes in the diagram
GPAM

Metabolites
CDP-DG(18:0/16:1(9Z)); CDP-DG(22:5(7Z,10Z,13Z,16Z,19Z)/16:0); Coenzyme A; Cytidine monophosphate; Cytidine triphosphate; Dihydroxyacetone phosphate; Glycerol 3-phosphate; Heptadecanoyl-CoA; Hydrogen Ion; LysoPA(18:0/0:0); NAD; NADH; PA(18:0/16:1(9Z)); Palmitoleyl-CoA; PG(16:0/16:0); PGP(18:0/16:1(9Z)); Phosphate; Pyrophosphate; Water

References
PMID 16678169, PMID 21173190, PMID 22409430, PMID 18238778, PMID 16460752, PMID 24549054, PMID 7772607, PMID 14702039, PMID 17974005